Nucleotide interconversion in Lactobacillus curvatus JCM 1096 DSM 20019
Subsystem of AGORA2 Lactobacillus curvatus JCM 1096 DSM 20019, a genome-scale metabolic model of Lactobacillus curvatus JCM 1096 DSM 20019, version 2.01. It holds 41 reactions and 24 genes.
Reactions are grouped by the subsystem they have in other AGORA2 strains.

reaction | equation | compartment | EC | gene rule | PMID
ADD: adenine deaminase | Adenine + H2O + H+ -> Hypoxanthine + Ammonium | cytoplasm | 3.5.4.2 | FC08_RS04395 | -
ADK1: Adenylate Kinase | AMP + ATP <-> 2 ADP | cytoplasm | 2.7.4.3 | FC08_RS07635 | -
ADK2: adenylate kinase (Inorganic triphosphate) | AMP + triphosphate(5-) <-> ADP + Diphosphate | cytoplasm | 2.7.4.3 | FC08_RS07635 | -
ADNCYC: Adenylate Cyclase | ATP -> 3,5-cyclic AMP(1-) + Diphosphate | cytoplasm | 4.6.1.1 | FC08_RS01175 or FC08_RS01175 | -
ADPRDP: ADPribose Diphosphatase | ADPribose + H2O -> AMP + 2 H+ + alpha-D-Ribose 5-phosphate | cytoplasm | 3.6.1.13 | FC08_RS07740 | -
BPNT: 3, 5-Bisphosphate Nucleotidase | H2O + adenosine 3,5-bismonophosphate(4-) -> AMP + phosphate | cytoplasm | 3.1.3.7, 3.1.3.97 | - | -
CYTDK1: ATPcytidine 5-Phosphotransferase | ATP + Cytidine -> ADP + CMP + H+ | cytoplasm | 2.7.1.213, 2.7.1.48 | FC08_RS02015 | -
CYTDK2: cytidine kinase (GTP) | Cytidine + GTP -> CMP + GDP + H+ | cytoplasm | 2.7.1.213, 2.7.1.48 | FC08_RS02015 | -
CYTDK3: ITPcytidine 5-phosphotransferase | Cytidine + ITP(3-) -> CMP + H+ + IDP(3-) | cytoplasm | 2.7.4.14 | FC08_RS03010 | -
CYTK1: Cytidylate Kinase (CMP) | ATP + CMP <-> ADP + CDP | cytoplasm | 2.7.4.14, 2.7.4.25 | FC08_RS03010 | -
NDPK3: Nucleoside-Diphosphate Kinase (ATP:CDP) | ATP + CDP <-> ADP + CTP | cytoplasm | 2.7.4.6 | - | -
RNDR3: Ribonucleoside-Diphosphate Reductase (CDP) | CDP + Reduced thioredoxin -> dCDP + H2O + Oxidized thioredoxin | cytoplasm | 1.17.4.1 | FC08_RS08195 and FC08_RS07675 and FC08_RS04495 | -
CYTK2: Cytidylate Kinase (dCMP) | ATP + dCMP <-> ADP + dCDP | cytoplasm | 2.7.4.13, 2.7.4.14, 2.7.4.25 | FC08_RS03010 | -
NDPK7: Nucleoside-Diphosphate Kinase (ATP:dCDP) | ATP + dCDP <-> ADP + dCTP | cytoplasm | 2.7.4.6 | - | -
DADNK: Deoxyadenosine Kinase | ATP + 2-deoxyadenosine -> ADP + dAMP(2-) + H+ | cytoplasm | 2.7.1.145, 2.7.1.74, 2.7.1.76 | FC08_RS03245 and FC08_RS03245 | -
r0345: ATP:AMP Phosphotransferase Ec:2.7.4.11 | ATP + dAMP(2-) <-> ADP + dADP | cytoplasm | 2.7.4.11 | FC08_RS07635 | -
GK2: guanylate kinase (GMPdATP) | dATP + GMP <-> dADP + GDP | cytoplasm | 2.7.4.8 | FC08_RS00410 or FC08_RS08380 | -
DURIK1: Deoxyuridine Kinase (ATP:Deoxyuridine) | ATP + Deoxyuridine -> ADP + dUMP + H+ | cytoplasm | 2.7.1.145, 2.7.1.21 | FC08_RS00560 | -
TMDS: Thymidylate Synthase | dUMP + 5,10-Methylenetetrahydrofolate -> 7,8-Dihydrofolate + dTMP | cytoplasm | 2.1.1.45 | FC08_RS03165 | -
DTMPK: DTMP Kinase | ATP + dTMP -> ADP + dTDP | cytoplasm | 2.7.4.12, 2.7.4.13, 2.7.4.9 | FC08_RS04330 | -
NDPK4: Nucleoside-Diphosphate Kinase (ATP:dTDP) | ATP + dTDP <-> ADP + dTTP | cytoplasm | 2.7.4.6 | - | -
GNNUC: Guanosine ribohydrolase | Guanosine + H2O -> Guanine + D-ribose | cytoplasm | 3.2.2.1 | FC08_RS03035 or FC08_RS07500 or FC08_RS06375 | -
INSH: Inosine hydrolase | H2O + Inosine -> Hypoxanthine + D-ribose | cytoplasm | 3.2.2.8 | FC08_RS03035 or FC08_RS07500 or FC08_RS06375 | -
NDPK1: Nucleoside-Diphosphate Kinase (ATP:GDP) | ATP + GDP <-> ADP + GTP | cytoplasm | 2.7.4.6 | - | -
NDPK2: Nucleoside-Diphosphate Kinase (ATP:UDP) | ATP + UDP <-> ADP + UTP | cytoplasm | 2.7.4.6 | - | -
CTPS1: CTP Synthase (NH3) | ATP + Ammonium + UTP -> ADP + CTP + 2 H+ + phosphate | cytoplasm | 6.3.4.2 | FC08_RS05710 | -
CYTDK4: UTPcytidine 5-phosphotransferase | Cytidine + UTP -> CMP + H+ + UDP | cytoplasm | 2.7.1.48 | FC08_RS02015 | -
RNDR1: Ribonucleoside-Diphosphate Reductase (ADP) | ADP + Reduced thioredoxin -> dADP + H2O + Oxidized thioredoxin | cytoplasm | 1.17.4.1 | FC08_RS04495 and FC08_RS08195 and FC08_RS07675 | -
RNDR2: Ribonucleoside-Diphosphate Reductase (GDP) | GDP + Reduced thioredoxin -> dGDP + H2O + Oxidized thioredoxin | cytoplasm | 1.17.4.1 | FC08_RS04495 and FC08_RS08195 and FC08_RS07675 | -
DGK1: Deoxyguanylate Kinase (dGMP:ATP) | ATP + dGMP <-> ADP + dGDP | cytoplasm | 2.7.4.12, 2.7.4.13, 2.7.4.8 | FC08_RS08380 or FC08_RS00410 | -
NDPK5: Nucleoside-Diphosphate Kinase (ATP:dGDP) | ATP + dGDP <-> ADP + dGTP | cytoplasm | 2.7.4.6 | - | -
RNDR4: Ribonucleoside-Diphosphate Reductase (UDP) | Reduced thioredoxin + UDP -> dUDP + H2O + Oxidized thioredoxin | cytoplasm | 1.17.4.1 | FC08_RS04495 and FC08_RS07675 and FC08_RS08195 | -
TMDK1: Thymidine Kinase (ATP:Thymidine) | ATP + Thymidine -> ADP + dTMP + H+ | cytoplasm | 2.7.1.145, 2.7.1.21 | FC08_RS00560 | -
UMPK: UMP Kinase | ATP + UMP <-> ADP + UDP | cytoplasm | 2.7.4.14, 2.7.4.22, 2.7.4.4 | - | -
XTSNH: Xanthosine hydrolase | H2O + xanthosine -> D-ribose + Xanthine | cytoplasm | 3.2.2.8 | FC08_RS07500 or FC08_RS06375 or FC08_RS03035 | -
r0456: ATP:Deoxyguanosine 5-Phosphotransferase | ATP + Deoxyguanosine -> ADP + dGMP + H+ | cytoplasm | 2.7.1.113 | FC08_RS03245 and FC08_RS03245 | -
ADSS: Adenylosuccinate Synthase | L-aspartate + GTP + IMP -> N6-(1,2-Dicarboxyethyl)-AMP + GDP + 2 H+ + phosphate | cytoplasm | 6.3.4.4 | FC08_RS04455 | -
GK1: Guanylate Kinase (GMP:ATP) | ATP + GMP <-> ADP + GDP | cytoplasm | 2.7.4.8 | FC08_RS00410 or FC08_RS08380 | -
GMPR: GMP Reductase | GMP + 2 H+ + NADPH -> IMP + NADP+ + Ammonium | cytoplasm | 1.7.1.7 | FC08_RS01475 | -
IMPD: IMP Dehydrogenase | H2O + IMP + NAD+ -> H+ + NADH + Xanthosine 5-phosphate | cytoplasm | 1.1.1.205 | FC08_RS05050 or FC08_RS03350 | -
GMPS2: GMP Synthase | ATP + L-glutamine + H2O + Xanthosine 5-phosphate -> AMP + L-glutamate + GMP + 2 H+ + Diphosphate | cytoplasm | 6.3.5.2 | FC08_RS07215 | -